KBase model GCF_001281115.1: Alanine, aspartate and glutamate metabolism
Organism: Arthrobacter sp. 'calajunan'
16 reactions and 27 genes.
The model file names no subsystems; reactions are grouped by the subsystem or pathway that their identifiers have in BiGG, VMH, KEGG or MetaCyc, so a group may be only a fragment of its pathway.

1. L-Alanine:glyoxylate aminotransferase (rxn00272_c0), EC 2.6.1.44
   L-Alanine + Glyoxalate <=> Pyruvate + Glycine  (cytosol)
   Genes: AFL94_RS04810
   KEGG R00369

2. (S)-1-pyrroline-5-carboxylate:NAD+ oxidoreductase (rxn00503_c0), EC 1.5.1.12
   2 H2O + NAD + 1-Pyrroline-5-carboxylate <=> NADH + L-Glutamate + H+  (cytosol)
   Genes: AFL94_RS13810
   KEGG R00707

3. L-glutamine:D-fructose-6-phosphate isomerase (deaminating) (rxn00555_c0), EC 2.6.1.16
   L-Glutamine + D-fructose-6-phosphate <=> L-Glutamate + D-Glucosamine phosphate  (cytosol)
   Genes: AFL94_RS11855
   KEGG R00768

4. L-Glutamate:NAD+ oxidoreductase (deaminating) (rxn00182_c0), EC 1.4.1.2, 1.4.1.3, 1.4.1.4
   H2O + NAD + L-Glutamate <=> NADH + NH3 + 2-Oxoglutarate + H+  (cytosol)
   Genes: AFL94_RS10930
   KEGG R00243

5. 4-Aminobutanoate:2-oxoglutarate aminotransferase (rxn01204_c0), EC 2.6.1.19
   2-Oxoglutarate + GABA <=> L-Glutamate + 4-Oxobutanoate  (cytosol)
   Genes: AFL94_RS12370 and AFL94_RS02765
   KEGG R01648

6. L-Glutamate:ammonia ligase (ADP-forming) (rxn00187_c0), EC 6.3.1.2
   ATP + NH3 + L-Glutamate => ADP + Phosphate + L-Glutamine + H+  (cytosol)
   Genes: AFL94_RS10770 and AFL94_RS10745
   KEGG R00253

7. L-Glutamine amidohydrolase (rxn00189_c0), EC 3.5.1.2, 3.5.1.38, 6.3.5.4
   H2O + L-Glutamine => NH3 + L-Glutamate  (cytosol)
   Genes: AFL94_RS14980 and AFL94_RS15810
   KEGG R00256

8. L-Glutamate:NADP+ oxidoreductase (deaminating) (rxn00184_c0), EC 1.4.1.3, 1.4.1.4
   H2O + NADP + L-Glutamate <=> NADPH + NH3 + 2-Oxoglutarate + H+  (cytosol)
   Genes: AFL94_RS12680
   KEGG R00248

9. L-Aspartate:2-oxoglutarate aminotransferase (rxn00260_c0), EC 2.6.1.1
   2-Oxoglutarate + L-Aspartate <=> L-Glutamate + Oxaloacetate  (cytosol)
   Genes: AFL94_RS01675 and AFL94_RS07315 and AFL94_RS00340 and AFL94_RS12165 and AFL94_RS05620 and AFL94_RS11680
   KEGG R00355

10. L-Glutamate:NADP+ oxidoreductase (transaminating) (rxn00085_c0), EC 1.4.1.13
   NADP + 2 L-Glutamate <=> NADPH + 2-Oxoglutarate + L-Glutamine + H+  (cytosol)
   Genes: AFL94_RS10250 and AFL94_RS10245
   KEGG R00114

11. Succinate-semialdehyde:NADP+ oxidoreductase (rxn00509_c0), EC 1.2.1.16, 1.2.1.79
   H2O + NADP + 4-Oxobutanoate => NADPH + Succinate + 2 H+  (cytosol)
   Genes: AFL94_RS03715 and AFL94_RS15545 and AFL94_RS13605
   KEGG R00714

12. Succinate-semialdehyde:NAD+ oxidoreductase (rxn00508_c0), EC 1.2.1.16, 1.2.1.24
   H2O + NAD + 4-Oxobutanoate => NADH + Succinate + 2 H+  (cytosol)
   Genes: AFL94_RS15595 and AFL94_RS15545 and AFL94_RS17505 and AFL94_RS13605
   KEGG R00713

13. L-Citrulline:L-aspartate ligase (AMP-forming) (rxn01434_c0), EC 6.3.4.5
   ATP + L-Aspartate + Citrulline <=> PPi + AMP + 2 H+ + L-Argininosuccinate  (cytosol)
   Genes: AFL94_RS10495
   KEGG R01954

14. 2-(Nomega-L-arginino)succinate arginine-lyase (fumarate-forming) (rxn00802_c0), EC 4.3.2.1
   L-Argininosuccinate <=> L-Arginine + Fumarate  (cytosol)
   Genes: AFL94_RS05415
   KEGG R01086

15. L-Aspartate ammonia-lyase (rxn00347_c0), EC 3.5.1.38, 4.3.1.1
   L-Aspartate <=> NH3 + Fumarate  (cytosol)
   Genes: AFL94_RS14625
   KEGG R00490

16. L-Aspartate:ammonia ligase (AMP-forming) (rxn00340_c0), EC 6.3.1.1, 6.3.5.4
   ATP + NH3 + L-Aspartate => PPi + AMP + 2 H+ + L-Asparagine  (cytosol)
   KEGG R00483